Lactobacillus brevis strain D6 (Tjmoutinho/Lactobacillus): Cysteine and methionine metabolism
Organism: Levilactobacillus brevis
8 reactions and 7 genes.
The model file names no subsystems; reactions are grouped by the subsystem or pathway that their identifiers have in BiGG, VMH, KEGG or MetaCyc, so a group may be only a fragment of its pathway.

reaction | equation | compartment | EC | gene rule | PMID
acetyl-CoA:L-serine O-acetyltransferase | Acetyl-CoA + L-Serine → CoA + O-Acetyl-L-serine | cytosol | 2.3.1.30 | 1580__SBML_DOT@SBML_DOT__peg_._2346 | -
Methylthioadenosine methylthioribohydrolase | H2O + 5-Methylthioadenosine ⇌ Adenine + 5-Methylthio-D-ribose | cytosol | 3.2.2.16, 3.2.2.9 | 1580__SBML_DOT@SBML_DOT__peg_._184 and 1580__SBML_DOT@SBML_DOT__peg_._184 | -
S-Adenosyl-L-homocysteine homocysteinylribohydrolase | H2O + S-Adenosyl-homocysteine ⇌ Adenine + S-Ribosylhomocysteine | cytosol | 3.2.2.9 | 1580__SBML_DOT@SBML_DOT__peg_._184 and 1580__SBML_DOT@SBML_DOT__peg_._184 | -
L-Cysteine hydrogen-sulfide-lyase (deaminating; pyruvate-forming) | H2O + L-Cysteine → NH3 + Pyruvate + H+ + H2S | cytosol | 4.1.99.1, 4.4.1.1, 4.4.1.28 | 1580__SBML_DOT@SBML_DOT__peg_._2345 | -
ATP:L-methionine S-adenosyltransferase | H2O + ATP + L-Methionine → Phosphate + PPi + S-Adenosyl-L-methionine + H+ | cytosol | 2.5.1.6 | 1580__SBML_DOT@SBML_DOT__peg_._267 | -
3-Mercaptolactate:NAD+ oxidoreductase | NAD + 3-Mercaptolactate ⇌ NADH + H+ + Mercaptopyruvate | cytosol | 1.1.1.27 | 1580__SBML_DOT@SBML_DOT__peg_._1314 or 1580__SBML_DOT@SBML_DOT__peg_._2292 | -
S-Adenosyl-L-homocysteine hydrolase | H2O + S-Adenosyl-homocysteine ⇌ Homocysteine + Adenosine | cytosol | 3.3.1.1 | 1580__SBML_DOT@SBML_DOT__peg_._28 | -
5-Methyltetrahydrofolate:L-homocysteine S-methyltransferase | L-Methionine + Tetrahydrofolate → Homocysteine + 5-Methyltetrahydrofolate | cytosol | 2.1.1.13 | - | -

Genes: 1580__SBML_DOT@SBML_DOT__peg_._2346, 1580__SBML_DOT@SBML_DOT__peg_._184, 1580__SBML_DOT@SBML_DOT__peg_._2345, 1580__SBML_DOT@SBML_DOT__peg_._267, 1580__SBML_DOT@SBML_DOT__peg_._1314, 1580__SBML_DOT@SBML_DOT__peg_._2292, 1580__SBML_DOT@SBML_DOT__peg_._28